Saha2011- Genome-scale metabolic network of Zea mays (iRS1563) (LucianaMartins26/DielModels): Valine, leucine and isoleucine degradation
Organism: Zea mays
54 reactions and 40 genes.
The model file names no subsystems; reactions are grouped by the subsystem or pathway that their identifiers have in BiGG, VMH, KEGG or MetaCyc, so a group may be only a fragment of its pathway.

1. (R)-Methylmalonyl-CoA CoA-carbonylmutase
   (R)-Methylmalonyl-CoA Day <=> Succinyl-CoA Day  (cytoplasm Day)
   Genes: LOC100273486 [GRMZM2G344476]

2. L-Leucine:2-oxoglutarate aminotransferase
   L-Glutamate Day + 4-Methyl-2-oxopentanoate Day => 2-Oxoglutarate Day + L-Leucine Day  (cytoplasm Day)
   Genes: GRMZM2G012966

3. (S)-3-Hydroxy-3-methylglutaryl-CoA hydro-lyase (trans-3-methylglutaconyl-CoA-forming)
   (S)-3-Hydroxy-3-methylglutaryl-CoA Day <=> H2O Day + 3-Methylglutaconyl-CoA Day  (cytoplasm Day)
   Genes: LOC100280338 [GRMZM2G430680] or LOC103651634 [GRMZM2G021422] or LOC103627780 [GRMZM2G404762] or LOC103627780 [GRMZM2G404762] or LOC100282615 [GRMZM2G051262] or GRMZM2G068378 or LOC100282635 [GRMZM2G068710] or LOC103627780 [GRMZM2G404762] or LOC100280338 [GRMZM2G430680] or LOC103627780 [GRMZM2G404762] or LOC103627780 [GRMZM2G404762] or LOC103627568 [GRMZM2G075265] or LOC100382408 [GRMZM2G130046] or LOC100382408 [GRMZM2G130046] or LOC100192061 [GRMZM2G100652] or LOC100384825 [GRMZM2G056036] or LOC100192477 [GRMZM2G000937] or LOC100193858 [GRMZM2G048762] or LOC100278369 [GRMZM2G023884]

4. L-Isoleucine:2-oxoglutarate aminotransferase
   L-Glutamate Day + (S)-3-Methyl-2-oxopentanoic acid Day => 2-Oxoglutarate Day + L-Isoleucine Day  (cytoplasm Day)
   Genes: LOC100281175 [GRMZM2G089021]

5. 2-Methylbutanoyl-CoA:(acceptor) oxidoreductase
   Hydrogen-acceptor Day + 2-Methylbutanoyl-CoA Day <=> Hydrogen-donor Day + 2-Methylbut-2-enoyl-CoA Day  (cytoplasm Day)
   Genes: LOC103638216 [GRMZM2G004824] and LOC100274124 [GRMZM2G147268] and LOC100272842 [GRMZM2G147256] and GRMZM2G458161 and LOC103625794 [GRMZM2G701288] and LOC100282861 [GRMZM2G043887]

6. 2-methylpropanoyl-CoA:(acceptor) 2,3-oxidoreductase
   Hydrogen-acceptor Day + 2-Methylpropanoyl-CoA Day <=> Hydrogen-donor Day + 2-Methylprop-2-enoyl-CoA Day  (cytoplasm Day)
   Genes: LOC542549 [GRMZM2G057000]

7. (S)-2-methylbutanoyl-CoA:acceptor 2,3-oxidoreductase
   Hydrogen-acceptor Day + (S)-2-Methylbutanoyl-CoA Day <=> Hydrogen-donor Day + 2-Methylbut-2-enoyl-CoA Day  (cytoplasm Day)
   Genes: LOC100193331 [GRMZM2G103773] or LOC100193331 [GRMZM2G103773]

8. (2S,3S)-3-Hydroxy-2-methylbutanoyl-CoA hydro-liase
   H2O Day + 2-Methylbut-2-enoyl-CoA Day => (2S,3S)-3-Hydroxy-2-methylbutanoyl-CoA Day  (cytoplasm Day)
   Genes: LOC100282748 [GRMZM2G130440]

9. (2S,3S)-3-hydroxy-2-methylbutanoyl-CoA:NAD+ oxidoreductase
   NAD+ Day + (2S,3S)-3-Hydroxy-2-methylbutanoyl-CoA Day <=> NADH Day + H+ Day + 2-Methylacetoacetyl-CoA Day  (cytoplasm Day)
   Genes: LOC100193331 [GRMZM2G103773] or LOC100193331 [GRMZM2G103773]

10. 3-Hydroxy-2-methylpropanoate:NAD+ oxidoreductase
   NAD+ Day + (S)-3-Hydroxyisobutyrate Day <=> NADH Day + H+ Day + (S)-Methylmalonate semialdehyde Day  (cytoplasm Day)
   Genes: LOC541913 [GRMZM2G071021] or LOC100382449 [GRMZM2G118800]

11. (S)-Methylmalonate semialdehyde:oxygen oxidoreductase
   H2O Day + Oxygen Day + H+ Day + (S)-Methylmalonate semialdehyde Day => 2 H2O2 Day + Methylmalonate Day  (cytoplasm Day)
   Genes: LOC541614 [GRMZM2G108225] or LOC541614 [GRMZM2G108225]

12. (S)-3-Hydroxyisobutyryl-CoA hydrolase
   H2O Day + (S)-3-Hydroxyisobutyryl-CoA Day <=> CoA Day + H+ Day + (S)-3-Hydroxyisobutyrate Day  (cytoplasm Day)
   Genes: LOC103650025 [GRMZM2G043109]

13. acetyl-CoA:propanoyl-CoA 2-C-acetyltransferase; 2-methylacetoacetyl-CoA thiolase
   CoA Day + 2-Methylacetoacetyl-CoA Day => Acetyl-CoA Day + Propanoyl-CoA Day  (cytoplasm Day)
   Genes: LOC103634830 [GRMZM2G139600]

14. (S)-Methylmalonate semialdehyde:NAD+ oxidoreductase (CoA-propanoylating)
   NAD+ Day + CoA Day + (S)-Methylmalonate semialdehyde Day => NADH Day + CO2 Day + Propanoyl-CoA Day  (cytoplasm Day)
   Genes: LOC542055 [GRMZM2G155974]

15. 2-methylpropanoyl-CoA:enzyme N6-(dihydrolipoyl)lysine S-(2-methylpropanoyl)transferase
   CoA Day + [Dihydrolipoyllysine-residue (2-methylpropanoyl)transferase] Day => 2-Methylpropanoyl-CoA Day + Enzyme N6-(dihydrolipoyl)lysine Day  (cytoplasm Day)
   Genes: GRMZM2G410515

16. (S)-2-methylbutanoyl-CoA:enzyme N6-(dihydrolipoyl)lysine S-(2-methylbutanoyl)transferase
   CoA Day + [Dihydrolipoyllysine-residue (2-methylpropanoyl)transferase] Day => Enzyme N6-(dihydrolipoyl)lysine Day + (S)-2-Methylbutanoyl-CoA Day  (cytoplasm Day)

17. 3-methylbutanoyl-CoA:enzyme N6-(dihydrolipoyl)lysine S-(3-methylbutanoyl)transferase
   CoA Day + [Dihydrolipoyllysine-residue (2-methylpropanoyl)transferase] Day => 3-Methylbutanoyl-CoA Day + Enzyme N6-(dihydrolipoyl)lysine Day  (cytoplasm Day)
   Genes: LOC100383579 [GRMZM2G142863] and LOC100383579 [GRMZM2G142863]

18. 3-Methylbutanoyl-CoA:(acceptor) 2,3-oxidoreductase
   FAD Day + 3-Methylbutanoyl-CoA Day => FADH2 Day + 3-Methylcrotonyl-CoA Day  (cytoplasm Day)

19. 3-Hydroxyisopentyl-CoA hydro-lyase
   3-Hydroxyisovaleryl-CoA Day <=> H2O Day + 3-Methylcrotonyl-CoA Day  (cytoplasm Day)

20. 3-Methylcrotonoyl-CoA:carbon-dioxide ligase (ADP-forming)
   ATP Day + HCO3- Day + 3-Methylcrotonyl-CoA Day => ADP Day + Orthophosphate Day + 2 H+ Day + 3-Methylglutaconyl-CoA Day  (cytoplasm Day)
   Genes: LOC100274106 [GRMZM2G010406]

21. rxn07430
   Thiamin diphosphate Day + H+ Day + 3-Methyl-2-oxobutanoic acid Day => CO2 Day + 2-Methyl-1-hydroxypropyl-ThPP Day  (cytoplasm Day)
   Genes: GRMZM2G062029 or (GRMZM2G062029 and GRMZM2G062029)

22. rxn07431
   Enzyme N6-(lipoyl)lysine Day + 2-Methyl-1-hydroxypropyl-ThPP Day => Thiamin diphosphate Day + [Dihydrolipoyllysine-residue (2-methylpropanoyl)transferase] Day  (cytoplasm Day)
   Genes: LOC100273014 [GRMZM2G009091]

23. rxn07432
   Thiamin diphosphate Day + H+ Day + 4-Methyl-2-oxopentanoate Day => CO2 Day + 3-Methyl-1-hydroxybutyl-ThPP Day  (cytoplasm Day)
   Genes: LOC100283589 [GRMZM2G042398]

24. rxn07433
   Enzyme N6-(lipoyl)lysine Day + 3-Methyl-1-hydroxybutyl-ThPP Day => Thiamin diphosphate Day + [Dihydrolipoyllysine-residue (2-methylpropanoyl)transferase] Day  (cytoplasm Day)
   Genes: AC203966.5_FG005 [AC203966_DOT_5_FG005] or AC203966.5_FG005 [AC203966_DOT_5_FG005] or AC203966.5_FG005 [AC203966_DOT_5_FG005]

25. rxn07434
   Thiamin diphosphate Day + H+ Day + (S)-3-Methyl-2-oxopentanoic acid Day => CO2 Day + 2-Methyl-1-hydroxybutyl-ThPP Day  (cytoplasm Day)
   Genes: AC203966.5_FG005 [AC203966_DOT_5_FG005] or AC203966.5_FG005 [AC203966_DOT_5_FG005] or AC203966.5_FG005 [AC203966_DOT_5_FG005]

26. (S)-Methylmalonate semialdehyde:NAD+ oxidoreductase
   H2O Day + NAD+ Day + (S)-Methylmalonate semialdehyde Day => NADH Day + 2 H+ Day + Methylmalonate Day  (cytoplasm Day)
   Genes: LOC100216767 [GRMZM2G306732]

27. (S)-3-Hydroxyisobutyryl-CoA hydro-lyase
   H2O Day + 2-Methylprop-2-enoyl-CoA Day => (S)-3-Hydroxyisobutyryl-CoA Day  (cytoplasm Day)
   Genes: LOC100125649 [GRMZM2G030583]

28. (R)-Methylmalonyl-CoA CoA-carbonylmutase
   (R)-Methylmalonyl-CoA Night <=> Succinyl-CoA Night  (cytoplasm Night)

29. L-Leucine:2-oxoglutarate aminotransferase
   4-Methyl-2-oxopentanoate Night + L-Glutamate Night => L-Leucine Night + 2-Oxoglutarate Night  (cytoplasm Night)

30. (S)-3-Hydroxy-3-methylglutaryl-CoA hydro-lyase (trans-3-methylglutaconyl-CoA-forming)
   (S)-3-Hydroxy-3-methylglutaryl-CoA Night <=> 3-Methylglutaconyl-CoA Night + H2O Night  (cytoplasm Night)

31. L-Isoleucine:2-oxoglutarate aminotransferase
   (S)-3-Methyl-2-oxopentanoic acid Night + L-Glutamate Night => L-Isoleucine Night + 2-Oxoglutarate Night  (cytoplasm Night)

32. 2-Methylbutanoyl-CoA:(acceptor) oxidoreductase
   2-Methylbutanoyl-CoA Night + Hydrogen-acceptor Night <=> Hydrogen-donor Night + 2-Methylbut-2-enoyl-CoA Night  (cytoplasm Night)

33. 2-methylpropanoyl-CoA:(acceptor) 2,3-oxidoreductase
   2-Methylpropanoyl-CoA Night + Hydrogen-acceptor Night <=> 2-Methylprop-2-enoyl-CoA Night + Hydrogen-donor Night  (cytoplasm Night)

34. (S)-2-methylbutanoyl-CoA:acceptor 2,3-oxidoreductase
   Hydrogen-acceptor Night + (S)-2-Methylbutanoyl-CoA Night <=> 2-Methylbut-2-enoyl-CoA Night + Hydrogen-donor Night  (cytoplasm Night)

35. (2S,3S)-3-Hydroxy-2-methylbutanoyl-CoA hydro-liase
   H2O Night + 2-Methylbut-2-enoyl-CoA Night => (2S,3S)-3-Hydroxy-2-methylbutanoyl-CoA Night  (cytoplasm Night)

36. (2S,3S)-3-hydroxy-2-methylbutanoyl-CoA:NAD+ oxidoreductase
   (2S,3S)-3-Hydroxy-2-methylbutanoyl-CoA Night + NAD+ Night <=> NADH Night + H+ Night + 2-Methylacetoacetyl-CoA Night  (cytoplasm Night)

37. 3-Hydroxy-2-methylpropanoate:NAD+ oxidoreductase
   NAD+ Night + (S)-3-Hydroxyisobutyrate Night <=> NADH Night + H+ Night + (S)-Methylmalonate semialdehyde Night  (cytoplasm Night)

38. (S)-Methylmalonate semialdehyde:oxygen oxidoreductase
   H2O Night + Oxygen Night + H+ Night + (S)-Methylmalonate semialdehyde Night => 2 H2O2 Night + Methylmalonate Night  (cytoplasm Night)

39. (S)-3-Hydroxyisobutyryl-CoA hydrolase
   H2O Night + (S)-3-Hydroxyisobutyryl-CoA Night <=> (S)-3-Hydroxyisobutyrate Night + CoA Night + H+ Night  (cytoplasm Night)

40. acetyl-CoA:propanoyl-CoA 2-C-acetyltransferase; 2-methylacetoacetyl-CoA thiolase
   2-Methylacetoacetyl-CoA Night + CoA Night => Acetyl-CoA Night + Propanoyl-CoA Night  (cytoplasm Night)

41. (S)-Methylmalonate semialdehyde:NAD+ oxidoreductase (CoA-propanoylating)
   (S)-Methylmalonate semialdehyde Night + NAD+ Night + CoA Night => NADH Night + CO2 Night + Propanoyl-CoA Night  (cytoplasm Night)

42. 2-methylpropanoyl-CoA:enzyme N6-(dihydrolipoyl)lysine S-(2-methylpropanoyl)transferase
   CoA Night + [Dihydrolipoyllysine-residue (2-methylpropanoyl)transferase] Night => 2-Methylpropanoyl-CoA Night + Enzyme N6-(dihydrolipoyl)lysine Night  (cytoplasm Night)

43. (S)-2-methylbutanoyl-CoA:enzyme N6-(dihydrolipoyl)lysine S-(2-methylbutanoyl)transferase
   [Dihydrolipoyllysine-residue (2-methylpropanoyl)transferase] Night + CoA Night => Enzyme N6-(dihydrolipoyl)lysine Night + (S)-2-Methylbutanoyl-CoA Night  (cytoplasm Night)

44. 3-methylbutanoyl-CoA:enzyme N6-(dihydrolipoyl)lysine S-(3-methylbutanoyl)transferase
   CoA Night + [Dihydrolipoyllysine-residue (2-methylpropanoyl)transferase] Night => 3-Methylbutanoyl-CoA Night + Enzyme N6-(dihydrolipoyl)lysine Night  (cytoplasm Night)

45. 3-Methylbutanoyl-CoA:(acceptor) 2,3-oxidoreductase
   3-Methylbutanoyl-CoA Night + FAD Night => 3-Methylcrotonyl-CoA Night + FADH2 Night  (cytoplasm Night)

46. 3-Hydroxyisopentyl-CoA hydro-lyase
   3-Hydroxyisovaleryl-CoA Night <=> H2O Night + 3-Methylcrotonyl-CoA Night  (cytoplasm Night)

47. 3-Methylcrotonoyl-CoA:carbon-dioxide ligase (ADP-forming)
   ATP Night + HCO3- Night + 3-Methylcrotonyl-CoA Night => ADP Night + Orthophosphate Night + 2 H+ Night + 3-Methylglutaconyl-CoA Night  (cytoplasm Night)

48. rxn07430
   Thiamin diphosphate Night + H+ Night + 3-Methyl-2-oxobutanoic acid Night => 2-Methyl-1-hydroxypropyl-ThPP Night + CO2 Night  (cytoplasm Night)

49. rxn07431
   Enzyme N6-(lipoyl)lysine Night + 2-Methyl-1-hydroxypropyl-ThPP Night => Thiamin diphosphate Night + [Dihydrolipoyllysine-residue (2-methylpropanoyl)transferase] Night  (cytoplasm Night)

50. rxn07432
   Thiamin diphosphate Night + H+ Night + 4-Methyl-2-oxopentanoate Night => 3-Methyl-1-hydroxybutyl-ThPP Night + CO2 Night  (cytoplasm Night)

51. rxn07433
   Enzyme N6-(lipoyl)lysine Night + 3-Methyl-1-hydroxybutyl-ThPP Night => Thiamin diphosphate Night + [Dihydrolipoyllysine-residue (2-methylpropanoyl)transferase] Night  (cytoplasm Night)

52. rxn07434
   Thiamin diphosphate Night + H+ Night + (S)-3-Methyl-2-oxopentanoic acid Night => 2-Methyl-1-hydroxybutyl-ThPP Night + CO2 Night  (cytoplasm Night)

53. (S)-Methylmalonate semialdehyde:NAD+ oxidoreductase
   H2O Night + NAD+ Night + (S)-Methylmalonate semialdehyde Night => Methylmalonate Night + NADH Night + 2 H+ Night  (cytoplasm Night)

54. (S)-3-Hydroxyisobutyryl-CoA hydro-lyase
   H2O Night + 2-Methylprop-2-enoyl-CoA Night => (S)-3-Hydroxyisobutyryl-CoA Night  (cytoplasm Night)

Genes: LOC100273486, LOC103634830, LOC542055, GRMZM2G012966, LOC100280338, LOC103651634, LOC103627780, LOC100282615, GRMZM2G068378, LOC100282635, LOC103627568, LOC100382408, LOC100192061, LOC100384825, LOC100192477, LOC100193858, LOC100278369, LOC100281175, LOC542549, GRMZM2G410515, LOC100193331, LOC103638216, LOC100274124, LOC100272842, GRMZM2G458161, LOC103625794, LOC100282861, LOC100216767, LOC541614, LOC100383579, LOC100274106, LOC100282748, LOC100125649, LOC103650025, LOC541913, LOC100382449, GRMZM2G062029, LOC100273014, LOC100283589, AC203966.5_FG005